Cysteine and methionine metabolism - Bacillus subtilis subsp. subtilis RO-NN-1
KEGG pathway bsr00270
Organism: Bacillus subtilis subsp. subtilis RO-NN-1 (Prokaryotes > Bacteria > Bacilli > Bacillus)
Genes are placed on KEGG's reference pathway by orthology. The organism may not use every step.
Class: Metabolism > Amino acid metabolism

Cysteine and methionine are sulfur-containing amino acids. Cysteine is synthesized from serine through different pathways in different organism groups. In bacteria and plants, cysteine is converted from serine (via acetylserine) by transfer of hydrogen sulfide. In animals, methionine-derived homocysteine is used as sulfur source and its condensation product with serine (cystathionine) is converted to cysteine. Cysteine is metabolized to pyruvate in multiple routes. Methionine is an essential amino acid, which animals cannot synthesize. In bacteria and plants, methionine is synthesized from aspartate. S-Adenosylmethionine (SAM), synthesized from methionine and ATP, is a methyl group donor in many important transfer reactions including DNA methylation for regulation of gene expression. SAM may also be used to regenerate methionine in the methionine salvage pathway.

Methionine salvage pathway (module M00034, complete in this genome)
(1) L-Methionine => S-Adenosyl-L-methionine. Orthophosphate + Diphosphate + S-Adenosyl-L-methionine <=> ATP + L-Methionine + H2O (R00177, EC 2.5.1.6). Catalysed by S-adenosylmethionine synthetase: metK (I33_3112).
(2) S-Adenosyl-L-methionine => S-Adenosylmethioninamine. S-Adenosyl-L-methionine + H+ <=> S-Adenosylmethioninamine + CO2 (R00178, EC 4.1.1.50). Catalysed by S-adenosylmethionine decarboxylase: speD (I33_2958).
(3) S-Adenosylmethioninamine => 5'-Methylthioadenosine. S-Adenosylmethioninamine + Putrescine <=> 5'-Methylthioadenosine + Spermidine (R01920, EC 2.5.1.16). Catalysed by spermidine synthase: speE (I33_3895).
(4) 5'-Methylthioadenosine => 5-Methylthio-D-ribose. 5'-Methylthioadenosine + H2O <=> Adenine + 5-Methylthio-D-ribose (R01401, EC 3.2.2.9). Catalysed by adenosylhomocysteine nucleosidase: mtnN (I33_2769).
(5) 5-Methylthio-D-ribose => S-Methyl-5-thio-D-ribose 1-phosphate. ATP + 5-Methylthio-D-ribose <=> ADP + S-Methyl-5-thio-D-ribose 1-phosphate (R04143, EC 2.7.1.100). Catalysed by 5-methylthioribose kinase: mtnK (I33_1527).
  Alternative to steps 4-5: 5'-Methylthioadenosine => S-Methyl-5-thio-D-ribose 1-phosphate. 5'-Methylthioadenosine + Orthophosphate <=> Adenine + S-Methyl-5-thio-D-ribose 1-phosphate (R01402, EC 2.4.2.28). Catalysed by purine-nucleoside/S-methyl-5'-thioadenosine phosphorylase / adenosine deaminase: I33_1723.
(6) S-Methyl-5-thio-D-ribose 1-phosphate <=> S-Methyl-5-thio-D-ribulose 1-phosphate (R04420, EC 5.3.1.23). Catalysed by methylthioribose-1-phosphate isomerase: mtnA (I33_1526).
(7) S-Methyl-5-thio-D-ribulose 1-phosphate => 2,3-Diketo-5-methylthiopentyl-1-phosphate. S-Methyl-5-thio-D-ribulose 1-phosphate <=> 2,3-Diketo-5-methylthiopentyl-1-phosphate + H2O (R07392, EC 4.2.1.109). Catalysed by methylthioribulose-1-phosphate dehydratase: mtnB (I33_1532).
(8) 2,3-Diketo-5-methylthiopentyl-1-phosphate <=> 2-Hydroxy-3-keto-5-methylthiopentenyl-1-phosphate (R07393, EC 5.3.2.5). Catalysed by 2,3-diketo-5-methylthiopentyl-1-phosphate enolase: mtnW (I33_1530).
(9) 2-Hydroxy-3-keto-5-methylthiopentenyl-1-phosphate => 1,2-Dihydroxy-5-(methylthio)pent-1-en-3-one. 2-Hydroxy-3-keto-5-methylthiopentenyl-1-phosphate + H2O <=> 1,2-Dihydroxy-5-(methylthio)pent-1-en-3-one + Orthophosphate (R07394, EC 3.1.3.87). Catalysed by 2-hydroxy-3-keto-5-methylthiopentenyl-1-phosphate phosphatase: mtnX (I33_1531).
(10) 1,2-Dihydroxy-5-(methylthio)pent-1-en-3-one => 4-Methylthio-2-oxobutanoic acid. 1,2-Dihydroxy-5-(methylthio)pent-1-en-3-one + Oxygen <=> 4-Methylthio-2-oxobutanoic acid + Formate (R07364, EC 1.13.11.54). Catalysed by 1,2-dihydroxy-3-keto-5-methylthiopentene dioxygenase: I33_1533.
(11) 4-Methylthio-2-oxobutanoic acid <=> L-Methionine. L-Glutamine + 4-Methylthio-2-oxobutanoic acid <=> 2-Oxoglutaramate + L-Methionine (R12507, EC 2.6.1.117). Catalysed by L-glutamine---4-(methylsulfanyl)-2-oxobutanoate aminotransferase: I33_1529.

Methionine biosynthesis, aspartate => homoserine => methionine (module M00017, complete in this genome)
(1) L-Aspartate => 4-Phospho-L-aspartate. ATP + L-Aspartate <=> ADP + 4-Phospho-L-aspartate (R00480, EC 2.7.2.4). Catalysed by aspartate kinase: I33_2901, yclM (I33_0434), I33_1863.
(2) 4-Phospho-L-aspartate => L-Aspartate 4-semialdehyde. L-Aspartate 4-semialdehyde + Orthophosphate + NADP+ <=> 4-Phospho-L-aspartate + NADPH + H+ (R02291, EC 1.2.1.11). Catalysed by aspartate-semialdehyde dehydrogenase: asd (I33_1862).
(3) L-Aspartate 4-semialdehyde <=> L-Homoserine. L-Homoserine + NAD+ <=> L-Aspartate 4-semialdehyde + NADH + H+ (R01773, EC 1.1.1.3). Catalysed by homoserine dehydrogenase: hom (I33_3325). Alternatively: L-Homoserine + NADP+ <=> L-Aspartate 4-semialdehyde + NADPH + H+ (R01775, EC 1.1.1.3). Catalysed by homoserine dehydrogenase: hom.
(4) L-Homoserine <=> O-Succinyl-L-homoserine. Succinyl-CoA + L-Homoserine <=> CoA + O-Succinyl-L-homoserine (R01777, EC 2.3.1.46). Catalysed by homoserine O-succinyltransferase/O-acetyltransferase: metA (I33_2249).
(5) O-Succinyl-L-homoserine => L-Cystathionine. O-Succinyl-L-homoserine + L-Cysteine <=> L-Cystathionine + Succinate (R03260, EC 2.5.1.48). Catalysed by cystathionine gamma-synthase: metI (I33_1324).
(6) From the product of step 3: L-Homoserine => O-Phospho-L-homoserine. ATP + L-Homoserine <=> ADP + O-Phospho-L-homoserine (R01771, EC 2.7.1.39). Catalysed by homoserine kinase: thrB (I33_3323).
(7) O-Phospho-L-homoserine => L-Cystathionine. Reaction R13363. No gene is listed for this step.
(8) L-Cystathionine => L-Homocysteine. L-Cystathionine + H2O <=> L-Homocysteine + Ammonia + Pyruvate (R01286, EC 4.4.1.13). Catalysed by cysteine-S-conjugate beta-lyase: metC (I33_1325); cysteine-S-conjugate beta-lyase: patB (I33_3235).
(9) L-Homocysteine => L-Methionine. 5-Methyltetrahydropteroyltri-L-glutamate + L-Homocysteine <=> Tetrahydropteroyltri-L-glutamate + L-Methionine (R04405, EC 2.1.1.14). Catalysed by 5-methyltetrahydropteroyltriglutamate--homocysteine methyltransferase: metE (I33_1483).

Cysteine biosynthesis, methionine => cysteine (module M00609, complete in this genome)
(1) L-Methionine => S-Adenosyl-L-methionine. Reaction R00177 (metK), as in step 1 of module M00034.
(2) S-Adenosyl-L-methionine <=> S-Adenosyl-L-homocysteine (R10404, EC 2.1.1.-). Catalysed by putative AdoMet-dependent methyltransferase: I33_2770.
(3) S-Adenosyl-L-homocysteine => S-Ribosyl-L-homocysteine. S-Adenosyl-L-homocysteine + H2O <=> S-Ribosyl-L-homocysteine + Adenine (R00194, EC 3.2.2.9). Catalysed by adenosylhomocysteine nucleosidase: mtnN.
(4) S-Ribosyl-L-homocysteine => L-Homocysteine. S-Ribosyl-L-homocysteine <=> (S)-4,5-Dihydroxypentane-2,3-dione + L-Homocysteine (R01291, EC 4.4.1.21). Catalysed by S-ribosylhomocysteine lyase: luxS (I33_3125).
(5) L-Homocysteine => L-Cystathionine. O-Acetyl-L-serine + L-Homocysteine <=> L-Cystathionine + Acetate (R10305, EC 2.5.1.134). Catalysed by cystathionine beta-synthase (O-acetyl-L-serine): I33_2768.
(6) L-Cystathionine <=> L-Cysteine. L-Cystathionine + H2O <=> L-Cysteine + Ammonia + 2-Oxobutanoate (R01001, EC 4.4.1.1). Catalysed by cystathionine gamma-lyase / homocysteine desulfhydrase: yrhB (I33_2767).

Cysteine biosynthesis, serine => cysteine (module M00021, complete in this genome)
(1) L-Serine <=> O-Acetyl-L-serine. L-Serine + Acetyl-CoA <=> O-Acetyl-L-serine + CoA (R00586, EC 2.3.1.30). Catalysed by serine O-acetyltransferase: cysE (I33_0124).
(2) O-Acetyl-L-serine + Hydrogen sulfide => L-Cysteine. O-Acetyl-L-serine + Hydrogen sulfide <=> L-Cysteine + Acetate (R00897, EC 2.5.1.47). Catalysed by cysteine synthase: cysK (I33_0087), I33_3053.

Further reactions
  1,2-Dihydroxy-5-(methylthio)pent-1-en-3-one => 3-(Methylthio)propanoate. 1,2-Dihydroxy-5-(methylthio)pent-1-en-3-one + Oxygen <=> 3-(Methylthio)propanoate + Formate + CO (R07363, EC 1.13.11.53). Catalysed by 1,2-dihydroxy-3-keto-5-methylthiopentene dioxygenase: I33_1533.
  L-Homocysteine => L-Methionine. S-Methyl-L-methionine + L-Homocysteine <=> 2 L-Methionine (R11063, EC 2.1.1.10). Catalysed by homocysteine S-methyltransferase: mmuM (I33_0280).
  L-Homoserine => O-Acetyl-L-homoserine. Acetyl-CoA + L-Homoserine <=> CoA + O-Acetyl-L-homoserine (R01776, EC 2.3.1.31). Catalysed by homoserine O-succinyltransferase/O-acetyltransferase: metA.
  O-Acetyl-L-homoserine => L-Homocysteine. O-Acetyl-L-homoserine + Thiosulfate + Thioredoxin + H+ <=> L-Homocysteine + Sulfite + Thioredoxin disulfide + Acetate (R02026). Catalysed by cystathionine gamma-synthase: metI.
  O-Acetyl-L-homoserine => L-Cystathionine. O-Acetyl-L-homoserine + L-Cysteine <=> L-Cystathionine + Acetate (R03217, EC 2.5.1.48). Catalysed by cystathionine gamma-synthase: metI.
  O-Succinyl-L-homoserine => 2-Oxobutanoate. O-Succinyl-L-homoserine + H2O <=> 2-Oxobutanoate + Succinate + Ammonia (R00999, EC 2.5.1.48). Catalysed by cystathionine gamma-synthase: metI.
  2-Oxobutanoate <=> (S)-2-Aminobutanoate. (S)-2-Aminobutanoate + 2-Oxoglutarate <=> 2-Oxobutanoate + L-Glutamate (R10991, EC 2.6.1.42). Catalysed by branched-chain amino acid aminotransferase: I33_0278, I33_4011.
  O-Succinyl-L-homoserine => L-Homocysteine. O-Succinyl-L-homoserine + Hydrogen sulfide <=> L-Homocysteine + Succinate (R01288, EC 2.5.1.48). Catalysed by cystathionine gamma-synthase: metI.
  L-Cysteine <=> Pyruvate. L-Cysteine + H2O <=> Hydrogen sulfide + Pyruvate + Ammonia (R00782, EC 4.4.1.1, 4.4.1.13). Catalysed by cysteine-S-conjugate beta-lyase: metC; cysteine-S-conjugate beta-lyase: patB; cystathionine gamma-lyase / homocysteine desulfhydrase: yrhB.
  L-Cysteine => 3-Sulfino-L-alanine. L-Cysteine + Oxygen <=> 3-Sulfino-L-alanine (R00893, EC 1.13.11.20). Catalysed by cysteine dioxygenase: I33_3198.
  3-Sulfino-L-alanine => 3-Sulfinylpyruvate. 3-Sulfino-L-alanine + 2-Oxoglutarate <=> 3-Sulfinylpyruvate + L-Glutamate (R02619, EC 2.6.1.1). Catalysed by aspartate aminotransferase: aspB (I33_2297); aspartate aminotransferase: I33_1085.
  Mercaptopyruvate => 3-Mercaptolactate. 3-Mercaptolactate + NAD+ <=> Mercaptopyruvate + NADH + H+ (R03104, EC 1.1.1.27). Catalysed by L-lactate dehydrogenase: I33_0349.
  L-Cysteine <=> Mercaptopyruvate. L-Cysteine + 2-Oxoglutarate <=> Mercaptopyruvate + Glutamate (R00896, EC 2.6.1.1). Catalysed by aspartate aminotransferase: aspB; aspartate aminotransferase: I33_1085.
  L-Cysteate <=> 3-Sulfopyruvate. L-Cysteate + 2-Oxoglutarate <=> 3-Sulfopyruvate + L-Glutamate (R02433, EC 2.6.1.1). Catalysed by aspartate aminotransferase: aspB; aspartate aminotransferase: I33_1085.
  L-Cysteine <=> D-Cysteine (R00903, EC 5.1.1.10). Catalysed by amino-acid racemase: I33_3562.
  L-Cystine => Thiocysteine. L-Cystine + H2O <=> Pyruvate + Ammonia + Thiocysteine (R02408, EC 4.4.1.1, 4.4.1.13). Catalysed by cysteine-S-conjugate beta-lyase: metC; cysteine-S-conjugate beta-lyase: patB; cystathionine gamma-lyase / homocysteine desulfhydrase: yrhB.
  L-Serine => Dehydroalanine. L-Serine <=> Dehydroalanine + H2O (R00590, EC 4.3.1.17). Catalysed by L-serine dehydratase: sdaAB (I33_1771), sdaAA (I33_1772).
  O-Phospho-L-serine <=> 3-Phosphonooxypyruvate. O-Phospho-L-serine + 2-Oxoglutarate <=> 3-Phosphonooxypyruvate + L-Glutamate (R04173, EC 2.6.1.52). Catalysed by phosphoserine aminotransferase: serC (I33_1133).
  3-Phosphonooxypyruvate <=> 3-Phospho-D-glycerate. 3-Phospho-D-glycerate + NAD+ <=> 3-Phosphonooxypyruvate + NADH + H+ (R01513, EC 1.1.1.95). Catalysed by D-3-phosphoglycerate dehydrogenase / 2-oxoglutarate reductase: I33_2079, serA (I33_2372).
  O-Phospho-L-serine => L-Cysteine. O-Phospho-L-serine + Hydrogen sulfide <=> L-Cysteine + Orthophosphate (R07274, EC 2.5.1.47). Catalysed by cysteine synthase: cysK, I33_3053.
  L-Methionine S-oxide => L-Methionine. L-Methionine + Thioredoxin disulfide + H2O <=> L-Methionine S-oxide + Thioredoxin (R02025, EC 1.8.4.14). Catalysed by L-methionine (R)-S-oxide reductase: I33_3016.
  (2R)-3-Sulfolactate <=> 3-Sulfopyruvate. (2R)-3-Sulfolactate + NAD+ <=> 3-Sulfopyruvate + NADH + H+ (R07136, EC 1.1.1.37). Catalysed by malate dehydrogenase: mdh (I33_2970).

Compounds on the reference map, across all species
S-Adenosyl-L-methionine; S-Adenosyl-L-homocysteine; Pyruvate; L-Alanine; L-Aspartate; Glutathione; Sulfate; L-Serine; L-Methionine; Sulfite; L-Cysteine; 2-Oxobutanoate; L-Homocysteine; 5'-Methylthioadenosine; 3-Phospho-D-glycerate; L-Homoserine; Hydrogen sulfide; Methanethiol; L-Aspartate 4-semialdehyde; L-Cystine; L-Cysteate; 3-Sulfino-L-alanine; D-Cysteine; Mercaptopyruvate; O-Acetyl-L-serine; O-Phospho-L-serine; O-Acetyl-L-homoserine; O-Succinyl-L-homoserine; S-Adenosylmethioninamine; 4-Methylthio-2-oxobutanoic acid; 1-Aminocyclopropane-1-carboxylate; L-Homocystine; Thiocysteine; Dehydroalanine; L-Cystathionine; (S)-2-Aminobutanoate; L-Methionine S-oxide; 4-Phospho-L-aspartate; 5-Methylthio-D-ribose; N-Formylmethionine; 3-Phosphonooxypyruvate; S-Inosyl-L-homocysteine; S-Ribosyl-L-homocysteine; S-Methyl-5-thio-D-ribose 1-phosphate; S-Methyl-5-thio-D-ribulose 1-phosphate; Nicotianamine; Aminoacyl-L-methionine; S-Glutathionyl-L-cysteine; 3-Sulfinylpyruvate; 3-Sulfopyruvate; 3-Mercaptolactate; S-Sulfo-L-cysteine; Ethylene; 3-(Methylthio)propanoate; Sulfur dioxide; 1-Deoxy-D-xylulose 5-phosphate; HSO3-; (S)-3-Sulfolactate; (2R)-3-Sulfolactate; 1,2-Dihydroxy-5-(methylthio)pent-1-en-3-one; 2,3-Diketo-5-methylthiopentyl-1-phosphate; 2-Hydroxy-3-keto-5-methylthiopentenyl-1-phosphate; N-Acyl-L-homoserine lactone; 5'-S-Methyl-5'-thioinosine; gamma-L-Glutamyl-L-2-aminobutyrate; Ophthalmate; S-Methyl-1-thio-D-xylulose 5-phosphate

Modules complete in this genome
  Cysteine biosynthesis, serine => cysteine (M00021)
  Methionine salvage pathway (M00034)
  Methionine biosynthesis, aspartate => homoserine => methionine (M00017)
  Cysteine biosynthesis, methionine => cysteine (M00609)

Related pathways
  Glycolysis / Gluconeogenesis; Alanine, aspartate and glutamate metabolism; Glycine, serine and threonine metabolism; Valine, leucine and isoleucine biosynthesis; Taurine and hypotaurine metabolism; Glutathione metabolism; Pyruvate metabolism; Propanoate metabolism; Pantothenate and CoA biosynthesis; Terpenoid backbone biosynthesis; Sulfur metabolism
